Membrane Lipid Metabolism in an organism or community that the file does not name
Subsystem of SRR9206332.asm1 (Gibbons-Lab/2021_microbiome_course_data), a genome-scale metabolic model of an organism or community that the file does not name. It holds 13 reactions and 9 genes.
The model file names no subsystems; reactions are grouped by the subsystem or pathway that their identifiers have in BiGG, VMH, KEGG or MetaCyc, so a group may be only a fragment of its pathway.

1. Acetyl-CoA C-acyltransferase (hexanoyl-CoA) (r) (ACACT3r), EC 2.3.1.9
   Acetyl-CoA + Hexanoyl-CoA (n-C6:0CoA) <-> 3-Oxooctanoyl-CoA + CoA  (cytosol)

2. Acetyl-CoA carboxylase (ACCOAC), EC 6.4.1.2
   Acetyl-CoA + ATP + Bicarbonate -> ADP + H+ + Malonyl CoA + Phosphate  (cytosol)
   Genes: k141_41_102 or k141_41_104 or k141_41_39 or (k141_14_260 and k141_41_102)

3. Malonyl-CoA-ACP transacylase (MCOATA), EC 2.3.1.-, 2.3.1.0, 2.3.1.39, 2.3.1.85, 2.3.1.86
   Acyl carrier protein + Malonyl CoA <-> CoA + Malonyl-[acyl-carrier protein]  (cytosol)
   Genes: k141_54_127 or (k141_30_9 and k141_54_127)

4. Acyl-CoA dehydrogenase (hexanoyl-CoA) (ACOAD2f), EC 1.3.99.3
   FAD + Hexanoyl-CoA (n-C6:0CoA) <-> FADH2 + Trans-Hex-2-enoyl-CoA  (cytosol)
   Genes: k141_41_154

5. Acyl-CoA dehydrogenase (octanoyl-CoA) (ACOAD3f), EC 1.3.3.6, 1.3.8.7, 1.3.8.8, 1.3.99.-, 1.3.99.3
   FAD + Octanoyl-CoA (n-C8:0CoA) <-> FADH2 + Trans-Oct-2-enoyl-CoA  (cytosol)
   Genes: k141_41_154

6. Acyl-CoA dehydrogenase (decanoyl-CoA) (ACOAD4f), EC 1.3.99.3
   Decanoyl-CoA (n-C10:0CoA) + FAD <-> Trans-Dec-2-enoyl-CoA + FADH2  (cytosol)
   Genes: k141_41_154

7. Acyl-CoA dehydrogenase (dodecanoyl-CoA) (ACOAD5f), EC 1.3.3.6, 1.3.8.7, 1.3.8.8, 1.3.99.-, 1.3.99.3
   Dodecanoyl-CoA (n-C12:0CoA) + FAD <-> Trans-Dodec-2-enoyl-CoA + FADH2  (cytosol)
   Genes: k141_41_154

8. Acyl-CoA dehydrogenase (tetradecanoyl-CoA) (ACOAD6f), EC 1.3.3.6, 1.3.8.7, 1.3.8.8, 1.3.8.9, 1.3.99.-, 1.3.99.3
   FAD + Tetradecanoyl-CoA (n-C14:0CoA) <-> FADH2 + Trans-Tetradec-2-enoyl-CoA  (cytosol)
   Genes: k141_41_154

9. 3-cis-2-trans-enoyl-CoA isomerase (CTECOAI6), EC 5.3.3.8
   Tetradecenoyl-CoA (n-C14:1CoA) <-> Trans-Tetradec-2-enoyl-CoA  (cytosol)

10. Acyl-CoA dehydrogenase (hexadecanoyl-CoA) (ACOAD7f), EC 1.3.3.6, 1.3.8.7, 1.3.8.8, 1.3.8.9, 1.3.99.-, 1.3.99.3
   FAD + Palmitoyl-CoA (n-C16:0CoA) <-> FADH2 + Trans-Hexadec-2-enoyl-CoA  (cytosol)
   Genes: k141_41_154

11. Acyl-CoA dehydrogenase (octadecanoyl-CoA) (ACOAD8f)
   FAD + Stearoyl-CoA (n-C18:0CoA) <-> FADH2 + Trans-Octadec-2-enoyl-CoA  (cytosol)
   Genes: k141_41_154

12. Acyl-CoA dehydrogenase (butanoyl-CoA) (ACOAD1f), EC 1.3.3.6, 1.3.8.1, 1.3.8.7, 1.3.99.-, 1.3.99.3
   Butanoyl-CoA + FAD -> Crotonoyl-CoA + FADH2  (cytosol)
   Genes: k141_41_154

13. Acyl-CoA dehydrogenase (butanoyl-CoA) (ACOAD1fr)
   Crotonoyl-CoA + FADH2 -> Butanoyl-CoA + FAD  (cytosol)
   Genes: k141_41_154 or k141_41_155 or k141_41_156

Genes: k141_41_102, k141_41_104, k141_41_39, k141_14_260, k141_41_154, k141_41_155, k141_41_156, k141_54_127, k141_30_9